One subsystem of AGORA2 Enterococcus faecalis ERV68, a genome-scale metabolic model of Enterococcus faecalis ERV68, version 2.01: 7 reactions and 8 genes.

- H2O + O-Phospho-4-hydroxy-L-threonine -> 4-Hydroxy-L-threonine + phosphate in the cytosol. 4-Hydroxy-L-threonine synthase (EC 4.2.3.1), encoded by WP_002368976.1 or HMPREF1338_RS13975.
- 4-Hydroxy-L-threonine + H+ <-> 3-Aminopropane-1,2-diol + CO2 in the cytosol. 4-Hydroxy-L-threonine decarboxylase, encoded by WP_002355939.1.
- D-Erythrose 4-phosphate + H2O + NAD+ <-> 4-Phospho-D-erythronate + 2 H+ + NADH in the cytosol. Erythrose 4-phosphate dehydrogenase (EC 1.2.1.72), encoded by 1134795.3.1089.peg.
- 4-Phospho-D-erythronate + NAD+ <-> H+ + NADH + 2-Oxo-3-hydroxy-4-phosphobutanoate in the cytosol. Erythronate 4-phosphate (4per) dehydrogenase (EC 1.1.1.290), encoded by 1134795.3.410_4.peg or 1134795.3.741_4.peg.
- ATP + Pyridoxamine -> ADP + H+ + Pyridoxamine 5-phosphate in the cytosol. Pyridoxamine Kinase (EC 2.7.1.35), encoded by WP_002356734.1 or HMPREF1338_RS13980.
- ATP + Pyridoxal -> ADP + H+ + Pyridoxal 5-phosphate in the cytosol. Pyridoxal Kinase (EC 2.7.1.35), encoded by HMPREF1338_RS13980 or WP_002356734.1.
- ATP + Pyridoxine -> ADP + H+ + Pyridoxine 5-phosphate in the cytosol. Pyridoxine Kinase (EC 2.7.1.35), encoded by HMPREF1338_RS13980 or WP_002356734.1.

Genes: WP_002368976.1, HMPREF1338_RS13975, 1134795.3.1089.peg, WP_002355939.1, 1134795.3.410_4.peg, 1134795.3.741_4.peg, WP_002356734.1, HMPREF1338_RS13980

Subsystem: Vitamin B6 metabolism